NM10 (wtscott31/megasphaera-mjr8396c-gem): gamma-resorcylate degradation II
Organism: an organism or community that the file does not name
3 reactions and 1 gene.

reaction | equation | compartment | EC | gene rule | PMID
3-oxoadipate:NAD+ oxidoreductase | H+ + NADH + Maleylacetate → NAD + 3-Oxoadipate | cytosol | 1.3.1.32 | APHY01000022_1_105 | -
3-oxoadipate:NADP+ oxidoreductase | H+ + NADPH + Maleylacetate → NADP + 3-Oxoadipate | cytosol | 1.3.1.32 | APHY01000022_1_105 | -
maleylacetate reductase | H+ + NADH + 5-Methylmaleylacetate → NAD + 2-Methyl-3-oxoadipate | cytosol | 1.3.1.32 | APHY01000022_1_105 | -